# Cardiolipin Biosynthesis CL(16:0/16:0/a-17:0/i-21:0) (SMP0223500)

Organism: Homo sapiens
Category: Metabolite Pathway / Metabolic

## Summary
Cardiolipin (CL) is an important component of the inner mitochondrial membrane where it constitutes about 20% of the total lipid composition. It is essential for the optimal function of numerous enzymes that are involved in mitochondrial energy metabolism (Wikipedia). Cardiolipin biosynthesis occurs mainly in the mitochondria, but there also exists an alternative synthesis route for CDP-diacylglycerol that takes place in the endoplasmic reticulum. This second route may supplement this pathway. All membrane-localized enzymes are coloured dark green in the image. First, dihydroxyacetone phosphate (or glycerone phosphate) from glycolysis is used by the cytosolic enzyme glycerol-3-phosphate dehydrogenase [NAD(+)] to synthesize sn-glycerol 3-phosphate. Second, the mitochondrial outer membrane enzyme glycerol-3-phosphate acyltransferase esterifies an acyl-group to the sn-1 position of sn-glycerol 3-phosphate to form 1-acyl-sn-glycerol 3-phosphate (lysophosphatidic acid or LPA). Third, the enzyme 1-acyl-sn-glycerol-3-phosphate acyltransferase converts LPA into phosphatidic acid (PA or 1,2-diacyl-sn-glycerol 3-phosphate) by esterifying an acyl-group to the sn-2 position of the glycerol backbone. PA is then transferred to the inner mitochondrial membrane to continue cardiolipin synthesis. Fourth, magnesium-dependent phosphatidate cytidylyltransferase catalyzes the conversion of PA into CDP-diacylglycerol. Fifth, CDP-diacylglycerol--glycerol-3-phosphate 3-phosphatidyltransferase synthesizes phosphatidylglycerophosphate (PGP). Sixth, phosphatidylglycerophosphatase and protein-tyrosine phosphatase dephosphorylates PGP to form phosphatidylglycerol (PG). Last, cardiolipin synthase catalyzes the synthesis of cardiolipin by transferring a phosphatidyl group from a second CDP-diacylglycerol to PG. It requires a divalent metal cation cofactor.

## Proteins
Glycerol-3-phosphate dehydrogenase [NAD(+)], cytoplasmic (GPD1, P21695); 1-Acyl-sn-glycerol-3-phosphate acyltransferase epsilon (AGPAT5, Q9NUQ2); Phosphatidate cytidylyltransferase 2 (CDS2, O95674); CDP-diacylglycerol--glycerol-3-phosphate 3-phosphatidyltransferase, mitochondrial (PGS1, Q32NB8); Phosphatidylglycerophosphatase and protein-tyrosine phosphatase 1 (PTPMT1, Q8WUK0); Cardiolipin synthase (CRLS1, Q9UJA2); Glycerol-3-phosphate acyltransferase

## Genes in the diagram
GPAM

## Metabolites
CDP-DG(14:0/14:0); CDP-DG(16:0/14:0); Coenzyme A; Cytidine monophosphate; Cytidine triphosphate; Dihydroxyacetone phosphate; Glycerol 3-phosphate; Hydrogen Ion; LysoPA(16:0/0:0); NAD; NADH; Oleoyl-CoA; PA(16:0/14:0); PG(16:0/16:0); PGP(16:0/14:0); Phosphate; Pyrophosphate; Tetradecanoyl-CoA ; Water

## Reactions among these elements
1. Dihydroxyacetone phosphate + NADH => Glycerol 3-phosphate + NAD; catalysed by Glycerol-3-phosphate dehydrogenase [NAD(+)], cytoplasmic (GPD1)

## References
PMID 16678169, PMID 21173190, PMID 22409430, PMID 16460752, PMID 24549054, PMID 7772607, PMID 14702039, PMID 17974005